GCF_964252475.1 (pascalaldo/bigg_models_data): genome-scale metabolic model of an organism or community that the file does not name
File GCF_964252475.1.xml in the GitHub repository pascalaldo/bigg_models_data.

The model has 1355 reactions, 851 metabolites and 905 genes. Metabolites by compartment: cytosol 593, extracellular space 175, periplasm 83.
The model file names no subsystems; reactions are grouped by the subsystem or pathway that their identifiers have in BiGG, VMH, KEGG or MetaCyc, so a group may be only a fragment of its pathway.

Subsystems (reactions, genes):
- Reactions with no subsystem: 184, 8
- Transport: 122, 171
- Nucleotide Salvage Pathway: 89, 83
- Cofactor and Prosthetic Group Biosynthesis: 84, 79
- Alternate Carbon Metabolism: 80, 115
- Transport, Inner Membrane: 56, 58
- Nucleotide Metabolism: 42, 13
- Transport, extracellular: 30, 52
- Amino Acid Metabolism: 28, 6
- Glycolysis / Gluconeogenesis: 25, 39
- Inorganic Ion Transport and Metabolism: 25, 19
- Transport, Outer Membrane Porin: 23, 2
- Purine and Pyrimidine Biosynthesis: 22, 31
- Arginine and proline metabolism: 19, 18
- Methionine Metabolism: 19, 24
- Cell Envelope Biosynthesis: 19, 23
- Pyrimidine metabolism: 19, 7
- Valine, leucine, and isoleucine metabolism: 17, 15
- Tyrosine, Tryptophan, and Phenylalanine Metabolism: 17, 22
- Murein Recycling: 16, 11
- Pentose phosphate pathway: 14, 41
- Pyruvate metabolism: 13, 27
- Cofactor and Prosthetic Group Metabolism: 13, 16
- Threonine and Lysine Metabolism: 13, 20
- Butanoate metabolism: 12, 9
- ATP-driven transport: 12, 20
- Transport, Outer Membrane: 11, 0
- Glycerophospholipid metabolism: 11, 9
- Histidine metabolism: 10, 13
- Secondary transporters: 10, 7
- Murein Biosynthesis: 10, 6
- Starch and sucrose metabolism: 9, 11
- Alanine and Aspartate Metabolism: 9, 16
- Glycine and Serine Metabolism: 9, 16
- Carbohydrate Metabolism: 8, 9
- Fructose and mannose metabolism: 8, 12
- Purine metabolism: 8, 4
- Transport, ABC system: 8, 3
- Carbohydrates and related molecules: 8, 6
- Citric Acid Cycle: 7, 6
- Nucleotides and nucleic acids: 7, 3
- Oxidative Phosphorylation: 7, 17
- Amino acids and related molecules: 7, 7
- Membrane Lipid Metabolism: 6, 11
- PEP-dependent transporter: 6, 25
- Folate Metabolism: 6, 5
- Glutamate metabolism: 6, 12
- Metabolite Repair: 6, 1
- Central Metabolism: 5, 4
- Aromatic Compounds Degradation, B Ketoadipate pathway: 5, 0
- Fatty Acid Degradation: 5, 1
- Cysteine Metabolism: 5, 13
- Phenylalanine, tyrosine and tryptophan biosynthesis: 5, 4
- Alternate Carbon and Nitrogen source, Dipeptide Metabolism: 5, 1
- Transport of unknown mechanism: 5, 0
- Fatty Acid Metabolism: 4, 1
- Lipids: 4, 5
- Lysine biosynthesis: 4, 3
- Galactose metabolism: 4, 5
- Riboflavin metabolism: 3, 5
- Nucleotides: 3, 2
- Stickland Reaction: 3, 3
- Glycerolipid metabolism: 3, 3
- Glycine, serine and threonine metabolism: 3, 2
- Nicotinate and nicotinamide metabolism: 3, 2
- Cell Envelope Biosynthesis, Cellulose Metabolism: 3, 0
- Oxidoreduction of electron transfer metabolites: 3, 4
- NAD Metabolism: 3, 5
- Valine, leucine and isoleucine degradation: 3, 3
- Lipid Metabolism: 3, 3
- Anaplerotic Reactions: 3, 3
- Cell Wall/Membrane/Envelope Metabolism: 3, 3
- Phosphonate and phosphate metabolism: 3, 4
- Exchange and demand reactions: 3, 0
- Benzoate degradation: 2, 3
- Energy Production and Conversion: 2, 2
- PHAs Metabolism: 2, 0
- aminophosphonate metabolism: 2, 1
- Vitamin B12 and protoheme metabolism: 2, 1
- Aromatic Compound degradation: 2, 0
- ROS Detoxification: 2, 2
- Folate biosynthesis: 2, 0
- Alternate Carbon source: 2, 4
- Glyoxylate Metabolism: 2, 3
- Nitrite metabolism: 2, 1
- Amino acid metabolism: Valine, Leucine and Isoleucine biosynthesis: 2, 1
- Mannitol Metabolism: 2, 1
- Biomass and maintenance functions: 2, 1
- Aminosugar metabolism: 2, 1
- Alternate Carbon: 1, 1
- Pantothenate and CoA biosynthesis: 1, 0
- Aromatic Acid Breakdown: 1, 1
- Alternate Carbon, Butanediol Metabolism: 1, 2
- Coenzymes and prosthetic groups: 1, 1
- Purine metabolism (De novo): 1, 1
- IMP Biosynthesis: 1, 1
- Cofactor and Prosthetic Group Biosynthesis, Pantothenate and CoA Biosynthesis: 1, 1
- Lysine degradation: 1, 0
- Alternate Carbon and Nitrogen source, Amines and Polyamines Metabolism: 1, 1
- Energy Metabolism: 1, 1
- Transport, solvent extrusion: 1, 1
- Phosphate and sulfur: 1, 0
- Iron uptake and metabolism: 1, 0
- Membrane bioenergetics: 1, 1
- Putative Transporters: 1, 1
- Glutathione metabolism: 1, 1
- Glyoxylate and dicarboxylate metabolism: 1, 1
- Citrate cycle (TCA cycle): 1, 1
- Terpenoid backbone biosynthesis: 1, 1
- Methylglyoxal Metabolism: 1, 0
- Inositol phosphate metabolism: 1, 0
- Inositol Metabolism: 1, 0
- Sulfur metabolism: 1, 0
- Cofactor biosynthesis: Folate biosynthesis: 1, 1
- beta-Alanine metabolism: 1, 1
- Other: 1, 0
- NO3 transport: 1, 0
- Nitrogen metabolism: 1, 1
- TCA cycle: 1, 1
- Vitamins and Cofactor Biosynthesis: 1, 1
- CoA Biosynthesis: 1, 1
- Translation: 1, 1
- Raffinose Metabolism: 1, 1
- Alanine, aspartate and glutamate metabolism: 1, 1
- Thiamine metabolism: 1, 0
- Tryptophan metabolism: 1, 1
- Amino sugar and nucleotide sugar metabolism: 1, 1
- Channel-type facilitator: 1, 3

Biomass reaction Biomass reaction: 0.000223 10-Formyltetrahydrofolate + 0.513689 L-Alanine + 0.000223 S-Adenosyl-L-methionine + 0.295792 L-Arginine + 0.241055 L-Asparagine + 0.241055 L-Aspartate + 54.1248 ATP + 0.005205 Calcium + 0.005205 Chloride + 0.000576 Coenzyme A + 0.0001 Co2+ + 0.133508 CTP + 0.000709 Copper + 0.09158 L-Cysteine + 0.026166 DATP + 0.027017 DCTP + 0.027017 DGTP + 0.026166 DTTP + 0.000223 Flavin adenine dinucleotide oxidized + 0.006715 Fe2+ + 0.007808 Iron (Fe3+) + 0.26316 L-Glutamine + 0.26316 L-Glutamate + 0.612638 Glycine + 0.215096 GTP + 48.6015 H2O + 0.094738 L-Histidine + 0.290529 L-Isoleucine + 0.195193 Potassium + 0.450531 L-Leucine + 0.343161 L-Lysine + 0.153686 L-Methionine + 0.008675 Magnesium + 0.000223 5,10-Methylenetetrahydrofolate + 0.000691 Manganese + 0.0001 Menaquinol 8 + 0.001831 Nicotinamide adenine dinucleotide + 0.000447 Nicotinamide adenine dinucleotide phosphate + 0.185265 L-Phenylalanine + 0.221055 L-Proline + 0.000223 Pyridoxal 5'-phosphate + 0.000223 Riboflavin C17H20N4O6 + 0.215792 L-Serine + 0.004338 Sulfate + 0.000223 5,6,7,8-Tetrahydrofolate + 0.000223 Thiamine diphosphate + 0.253687 L-Threonine + 0.056843 L-Tryptophan + 0.137896 L-Tyrosine + 0.1 Undecaprenyl-diphospho-N-acetylmuramoyl-(N-acetylglucosamine)-L-ala-D-glu-meso-2,6-diaminopimeloyl-D-ala-D-ala + 0.144104 UTP + 0.423162 L-Valine + 0.000341 Zinc => 53.95 ADP + 53.95 H+ + 53.9457 Phosphate + 0.773903 Diphosphate